One subsystem of Roseburia intestinalis L1 82 (maitevs/proyecto_redes), a genome-scale metabolic model of Roseburia intestinalis: 399 reactions and 64 genes (part 3 of 3).
The model file names no subsystems; reactions are grouped by the subsystem or pathway that their identifiers have in BiGG, VMH, KEGG or MetaCyc, so a group may be only a fragment of its pathway.

- ATP-energy [cytosol] + Dextrorphan O-Glucuronide [extracellular] + H2O [cytosol] -> ADP [cytosol] + Dextrorphan O-Glucuronide [cytosol] + H+ [cytosol] + phosphate [cytosol]. Predicted glucuronide ABC transporter Dextrorphan O-Glucuronide, encoded by 536231.5.643_59.peg or 536231.5.644_61.peg or 536231.5.645_60.peg or 536231.5.648_60.peg.
- ATP-energy [cytosol] + Efavirenz Glucuronide [extracellular] + H2O [cytosol] -> ADP [cytosol] + Efavirenz Glucuronide [cytosol] + H+ [cytosol] + phosphate [cytosol]. Predicted glucuronide ABC transporter Efavirenz Glucuronide, encoded by 536231.5.643_59.peg or 536231.5.644_61.peg or 536231.5.645_60.peg or 536231.5.648_60.peg.
- ATP-energy [cytosol] + Eltrombopag Glucuronide (M2) [extracellular] + H2O [cytosol] -> ADP [cytosol] + Eltrombopag Glucuronide (M2) [cytosol] + H+ [cytosol] + phosphate [cytosol]. Predicted glucuronide ABC transporter Eltrombopag Glucuronide (M2), encoded by 536231.5.643_59.peg or 536231.5.644_61.peg or 536231.5.645_60.peg or 536231.5.648_60.peg.
- ATP-energy [cytosol] + Eltrombopag M3 (Glucuronide Conjugate) [extracellular] + H2O [cytosol] -> ADP [cytosol] + Eltrombopag M3 (Glucuronide Conjugate) [cytosol] + H+ [cytosol] + phosphate [cytosol]. Predicted glucuronide ABC transporter Eltrombopag M3 (Glucuronide Conjugate), encoded by 536231.5.643_59.peg or 536231.5.644_61.peg or 536231.5.645_60.peg or 536231.5.648_60.peg.
- ATP-energy [cytosol] + Eltrombopag M4 (Glucuronide Conjugate) [extracellular] + H2O [cytosol] -> ADP [cytosol] + Eltrombopag M4 (Glucuronide Conjugate) [cytosol] + H+ [cytosol] + phosphate [cytosol]. Predicted glucuronide ABC transporter Eltrombopag M4 (Glucuronide Conjugate), encoded by 536231.5.643_59.peg or 536231.5.644_61.peg or 536231.5.645_60.peg or 536231.5.648_60.peg.
- ATP-energy [cytosol] + 16-Glucuronide-estriol [extracellular] + H2O [cytosol] -> ADP [cytosol] + 16-Glucuronide-estriol [cytosol] + H+ [cytosol] + phosphate [cytosol]. Predicted glucuronide ABC transporter estriol-16-glucuronide, encoded by 536231.5.643_59.peg or 536231.5.644_61.peg or 536231.5.645_60.peg or 536231.5.648_60.peg.
- ATP-energy [cytosol] + Estrone 3-glucosiduronic acid [extracellular] + H2O [cytosol] -> ADP [cytosol] + Estrone 3-glucosiduronic acid [cytosol] + H+ [cytosol] + phosphate [cytosol]. Predicted glucuronide ABC transporter Estrone-3-glucuronide, encoded by 536231.5.643_59.peg or 536231.5.644_61.peg or 536231.5.645_60.peg or 536231.5.648_60.peg.
- ATP-energy [cytosol] + Ezetimibe Glucuronide [extracellular] + H2O [cytosol] -> ADP [cytosol] + Ezetimibe Glucuronide [cytosol] + H+ [cytosol] + phosphate [cytosol]. Predicted glucuronide ABC transporter Ezetimibe Glucuronide, encoded by 536231.5.643_59.peg or 536231.5.644_61.peg or 536231.5.645_60.peg or 536231.5.648_60.peg.
- ATP-energy [cytosol] + Fluvstatin-glucuronide [extracellular] + H2O [cytosol] -> ADP [cytosol] + Fluvstatin-glucuronide [cytosol] + H+ [cytosol] + phosphate [cytosol]. Predicted glucuronide ABC transporter fluvstatin-glucuronide, encoded by 536231.5.643_59.peg or 536231.5.644_61.peg or 536231.5.645_60.peg or 536231.5.648_60.peg.
- ATP-energy [cytosol] + Des-isopropyl-dihydro-fluvastatin-tetranor-glucuronide [extracellular] + H2O [cytosol] -> ADP [cytosol] + Des-isopropyl-dihydro-fluvastatin-tetranor-glucuronide [cytosol] + H+ [cytosol] + phosphate [cytosol]. Predicted glucuronide ABC transporter des-isopropyl-dihydro-fluvastatin-tetranor-glucuronide, encoded by 536231.5.643_59.peg or 536231.5.644_61.peg or 536231.5.645_60.peg or 536231.5.648_60.peg.
- ATP-energy [cytosol] + Glucuronide-conjugate of 3-methoxy-acetaminophen [extracellular] + H2O [cytosol] -> ADP [cytosol] + Glucuronide-conjugate of 3-methoxy-acetaminophen [cytosol] + H+ [cytosol] + phosphate [cytosol]. Predicted glucuronide ABC transporter glucuronide-conjugate of 3-methoxy-acetaminophen, encoded by 536231.5.643_59.peg or 536231.5.644_61.peg or 536231.5.645_60.peg or 536231.5.648_60.peg.
- ATP-energy [cytosol] + Galantamine Glucuronide [extracellular] + H2O [cytosol] -> ADP [cytosol] + Galantamine Glucuronide [cytosol] + H+ [cytosol] + phosphate [cytosol]. Predicted glucuronide ABC transporter Galantamine Glucuronide, encoded by 536231.5.643_59.peg or 536231.5.644_61.peg or 536231.5.645_60.peg or 536231.5.648_60.peg.
- ATP-energy [cytosol] + Gemfibrozil 1-O-Beta-Glucuronide [extracellular] + H2O [cytosol] -> ADP [cytosol] + Gemfibrozil 1-O-Beta-Glucuronide [cytosol] + H+ [cytosol] + phosphate [cytosol]. Predicted glucuronide ABC transporter Gemfibrozil 1-O-Beta-Glucuronide, encoded by 536231.5.643_59.peg or 536231.5.644_61.peg or 536231.5.645_60.peg or 536231.5.648_60.peg.
- ATP-energy [cytosol] + M3 Glucuronide [extracellular] + H2O [cytosol] -> ADP [cytosol] + M3 Glucuronide [cytosol] + H+ [cytosol] + phosphate [cytosol]. Predicted glucuronide ABC transporter M3 Glucuronide, encoded by 536231.5.643_59.peg or 536231.5.644_61.peg or 536231.5.645_60.peg or 536231.5.648_60.peg.
- ATP-energy [cytosol] + M2 Glucuronide [extracellular] + H2O [cytosol] -> ADP [cytosol] + M2 Glucuronide [cytosol] + H+ [cytosol] + phosphate [cytosol]. Predicted glucuronide ABC transporter M2 Glucuronide, encoded by 536231.5.643_59.peg or 536231.5.644_61.peg or 536231.5.645_60.peg or 536231.5.648_60.peg.
- ATP-energy [cytosol] + M1 Glucuronide [extracellular] + H2O [cytosol] -> ADP [cytosol] + M1 Glucuronide [cytosol] + H+ [cytosol] + phosphate [cytosol]. Predicted glucuronide ABC transporter M1 Glucuronide, encoded by 536231.5.643_59.peg or 536231.5.644_61.peg or 536231.5.645_60.peg or 536231.5.648_60.peg.
- ATP-energy [cytosol] + Glucuronide-thiomethyl-acetaminophen conjugate [extracellular] + H2O [cytosol] -> ADP [cytosol] + Glucuronide-thiomethyl-acetaminophen conjugate [cytosol] + H+ [cytosol] + phosphate [cytosol]. Predicted glucuronide ABC transporter glucuronide-thiomethyl-acetaminophen conjugate, encoded by 536231.5.643_59.peg or 536231.5.644_61.peg or 536231.5.645_60.peg or 536231.5.648_60.peg.
- ATP-energy [cytosol] + H2O [cytosol] + Hesperetin 3,7-Diglucuronide [extracellular] -> ADP [cytosol] + H+ [cytosol] + Hesperetin 3,7-Diglucuronide [cytosol] + phosphate [cytosol]. Predicted glucuronide ABC transporter Hesperetin 3,7-Diglucuronide, encoded by 536231.5.643_59.peg or 536231.5.644_61.peg or 536231.5.645_60.peg or 536231.5.648_60.peg.
- ATP-energy [cytosol] + H2O [cytosol] + Hesperetin 3-O-Glucuronide 7-Sulfate [extracellular] -> ADP [cytosol] + H+ [cytosol] + Hesperetin 3-O-Glucuronide 7-Sulfate [cytosol] + phosphate [cytosol]. Predicted glucuronide ABC transporter Hesperetin 3-O-Glucuronide 7-Sulfate, encoded by 536231.5.643_59.peg or 536231.5.644_61.peg or 536231.5.645_60.peg or 536231.5.648_60.peg.
- ATP-energy [cytosol] + H2O [cytosol] + Hesperetin 7-O-Glucuronide 3-Sulfate [extracellular] -> ADP [cytosol] + H+ [cytosol] + Hesperetin 7-O-Glucuronide 3-Sulfate [cytosol] + phosphate [cytosol]. Predicted glucuronide ABC transporter Hesperetin 7-O-Glucuronide 3-Sulfate, encoded by 536231.5.643_59.peg or 536231.5.644_61.peg or 536231.5.645_60.peg or 536231.5.648_60.peg.
- ATP-energy [cytosol] + H2O [cytosol] + Ibuprofen acyl glucuronide [extracellular] -> ADP [cytosol] + H+ [cytosol] + Ibuprofen acyl glucuronide [cytosol] + phosphate [cytosol]. Predicted glucuronide ABC transporter ibuprofen acyl glucuronide, encoded by 536231.5.643_59.peg or 536231.5.644_61.peg or 536231.5.645_60.peg or 536231.5.648_60.peg.
- ATP-energy [cytosol] + H2O [cytosol] + Indomethacin Glucuronide [extracellular] -> ADP [cytosol] + H+ [cytosol] + Indomethacin Glucuronide [cytosol] + phosphate [cytosol]. Predicted glucuronide ABC transporter Indomethacin Glucuronide, encoded by 536231.5.643_59.peg or 536231.5.644_61.peg or 536231.5.645_60.peg or 536231.5.648_60.peg.
- ATP-energy [cytosol] + H2O [cytosol] + Indanyl Glucuronide M1 [extracellular] -> ADP [cytosol] + H+ [cytosol] + Indanyl Glucuronide M1 [cytosol] + phosphate [cytosol]. Predicted glucuronide ABC transporter Indanyl Glucuronide M1, encoded by 536231.5.643_59.peg or 536231.5.644_61.peg or 536231.5.645_60.peg or 536231.5.648_60.peg.
- ATP-energy [cytosol] + H2O [cytosol] + Isosorbide 5-Mononitrate 2-Beta-D-glucuronide [extracellular] -> ADP [cytosol] + H+ [cytosol] + Isosorbide 5-Mononitrate 2-Beta-D-glucuronide [cytosol] + phosphate [cytosol]. Predicted glucuronide ABC transporter Isosorbide 5-Mononitrate 2-Beta-D-Glucuronide, encoded by 536231.5.643_59.peg or 536231.5.644_61.peg or 536231.5.645_60.peg or 536231.5.648_60.peg.
- ATP-energy [cytosol] + H2O [cytosol] + Ketoprofen Glucuronide [extracellular] -> ADP [cytosol] + H+ [cytosol] + Ketoprofen Glucuronide [cytosol] + phosphate [cytosol]. Predicted glucuronide ABC transporter Ketoprofen Glucuronide, encoded by 536231.5.643_59.peg or 536231.5.644_61.peg or 536231.5.645_60.peg or 536231.5.648_60.peg.
- ATP-energy [cytosol] + H2O [cytosol] + Losartan-N1-glucuronide [extracellular] -> ADP [cytosol] + H+ [cytosol] + Losartan-N1-glucuronide [cytosol] + phosphate [cytosol]. Predicted glucuronide ABC transporter Losartan-N1-glucuronide, encoded by 536231.5.643_59.peg or 536231.5.644_61.peg or 536231.5.645_60.peg or 536231.5.648_60.peg.
- ATP-energy [cytosol] + H2O [cytosol] + Losartan-M4 (glucuronide derivative) [extracellular] -> ADP [cytosol] + H+ [cytosol] + Losartan-M4 (glucuronide derivative) [cytosol] + phosphate [cytosol]. Predicted glucuronide ABC transporter Losartan-M4 (glucuronide derivative), encoded by 536231.5.643_59.peg or 536231.5.644_61.peg or 536231.5.645_60.peg or 536231.5.648_60.peg.
- ATP-energy [cytosol] + H2O [cytosol] + Losartan-N2-glucuronide / Losartan-M7 [extracellular] -> ADP [cytosol] + H+ [cytosol] + Losartan-N2-glucuronide / Losartan-M7 [cytosol] + phosphate [cytosol]. Predicted glucuronide ABC transporter Losartan-N2-glucuronide / Losartan-M7, encoded by 536231.5.643_59.peg or 536231.5.644_61.peg or 536231.5.645_60.peg or 536231.5.648_60.peg.
- ATP-energy [cytosol] + H2O [cytosol] + Midazolam-Glucuronide [extracellular] -> ADP [cytosol] + H+ [cytosol] + Midazolam-Glucuronide [cytosol] + phosphate [cytosol]. Predicted glucuronide ABC transporter Midazolam-glucuronide, encoded by 536231.5.643_59.peg or 536231.5.644_61.peg or 536231.5.645_60.peg or 536231.5.648_60.peg.
- ATP-energy [cytosol] + H2O [cytosol] + Midazolam Glucuronide [extracellular] -> ADP [cytosol] + H+ [cytosol] + Midazolam Glucuronide [cytosol] + phosphate [cytosol]. Predicted glucuronide ABC transporter Midazolam Glucuronide, encoded by 536231.5.643_59.peg or 536231.5.644_61.peg or 536231.5.645_60.peg or 536231.5.648_60.peg.
- ATP-energy [cytosol] + H2O [cytosol] + Misonidazole Glucuronide [extracellular] -> ADP [cytosol] + H+ [cytosol] + Misonidazole Glucuronide [cytosol] + phosphate [cytosol]. Predicted glucuronide ABC transporter Misonidazole Glucuronide, encoded by 536231.5.643_59.peg or 536231.5.644_61.peg or 536231.5.645_60.peg or 536231.5.648_60.peg.
- ATP-energy [cytosol] + H2O [cytosol] + Morphine 3-Glucuronide [extracellular] -> ADP [cytosol] + H+ [cytosol] + Morphine 3-Glucuronide [cytosol] + phosphate [cytosol]. Predicted glucuronide ABC transporter Morphine 3-Glucuronide, encoded by 536231.5.643_59.peg or 536231.5.644_61.peg or 536231.5.645_60.peg or 536231.5.648_60.peg.
- ATP-energy [cytosol] + H2O [cytosol] + Morphine 6-Glucuronide [extracellular] -> ADP [cytosol] + H+ [cytosol] + Morphine 6-Glucuronide [cytosol] + phosphate [cytosol]. Predicted glucuronide ABC transporter Morphine 6-Glucuronide, encoded by 536231.5.643_59.peg or 536231.5.644_61.peg or 536231.5.645_60.peg or 536231.5.648_60.peg.
- ATP-energy [cytosol] + H2O [cytosol] + Metronidazole Beta-D-glucuronide [extracellular] -> ADP [cytosol] + H+ [cytosol] + Metronidazole Beta-D-glucuronide [cytosol] + phosphate [cytosol]. Predicted glucuronide ABC transporter Metronidazole Beta-D-Glucuronide, encoded by 536231.5.643_59.peg or 536231.5.644_61.peg or 536231.5.645_60.peg or 536231.5.648_60.peg.
- ATP-energy [cytosol] + H2O [cytosol] + Nisoldipine (M5) Glucuronide [extracellular] -> ADP [cytosol] + H+ [cytosol] + Nisoldipine (M5) Glucuronide [cytosol] + phosphate [cytosol]. Predicted glucuronide ABC transporter Nisoldipine (M5) Glucuronide, encoded by 536231.5.643_59.peg or 536231.5.644_61.peg or 536231.5.645_60.peg or 536231.5.648_60.peg.
- ATP-energy [cytosol] + H2O [cytosol] + Norverapamil Glucuronide [extracellular] -> ADP [cytosol] + H+ [cytosol] + Norverapamil Glucuronide [cytosol] + phosphate [cytosol]. Predicted glucuronide ABC transporter Norverapamil Glucuronide, encoded by 536231.5.643_59.peg or 536231.5.644_61.peg or 536231.5.645_60.peg or 536231.5.648_60.peg.
- N-Hydroxylated Phenacetin Glucuronide [extracellular] + ATP-energy [cytosol] + H2O [cytosol] -> N-Hydroxylated Phenacetin Glucuronide [cytosol] + ADP [cytosol] + H+ [cytosol] + phosphate [cytosol]. Predicted glucuronide ABC transporter N-Hydroxylated Phenacetin Glucuronide, encoded by 536231.5.643_59.peg or 536231.5.644_61.peg or 536231.5.645_60.peg or 536231.5.648_60.peg.
- ATP-energy [cytosol] + H2O [cytosol] + O-Desmethylepigalantamine Glucuronide [extracellular] -> ADP [cytosol] + H+ [cytosol] + O-Desmethylepigalantamine Glucuronide [cytosol] + phosphate [cytosol]. Predicted glucuronide ABC transporter O-Desmethylepigalantamine Glucuronide, encoded by 536231.5.643_59.peg or 536231.5.644_61.peg or 536231.5.645_60.peg or 536231.5.648_60.peg.
- ATP-energy [cytosol] + H2O [cytosol] + O-Desmethylgalantamine Glucuronide [extracellular] -> ADP [cytosol] + H+ [cytosol] + O-Desmethylgalantamine Glucuronide [cytosol] + phosphate [cytosol]. Predicted glucuronide ABC transporter O-Desmethylgalantamine Glucuronide, encoded by 536231.5.643_59.peg or 536231.5.644_61.peg or 536231.5.645_60.peg or 536231.5.648_60.peg.
- ATP-energy [cytosol] + H2O [cytosol] + Etravarine Monohydroxylated Glucuronide (M7) [extracellular] -> ADP [cytosol] + H+ [cytosol] + Etravarine Monohydroxylated Glucuronide (M7) [cytosol] + phosphate [cytosol]. Predicted glucuronide ABC transporter Etravarine Monohydroxylated Glucuronide (M7), encoded by 536231.5.643_59.peg or 536231.5.644_61.peg or 536231.5.645_60.peg or 536231.5.648_60.peg.
- ATP-energy [cytosol] + H2O [cytosol] + Phenobarbital O-Glucuronide [extracellular] -> ADP [cytosol] + H+ [cytosol] + Phenobarbital O-Glucuronide [cytosol] + phosphate [cytosol]. Predicted glucuronide ABC transporter Phenobarbital O-Glucuronide, encoded by 536231.5.643_59.peg or 536231.5.644_61.peg or 536231.5.645_60.peg or 536231.5.648_60.peg.
- ATP-energy [cytosol] + H2O [cytosol] + 3-(3-Hydroxyphenyl)Propionate Glucuronide [extracellular] -> ADP [cytosol] + H+ [cytosol] + 3-(3-Hydroxyphenyl)Propionate Glucuronide [cytosol] + phosphate [cytosol]. Predicted glucuronide ABC transporter 3-(3-Hydroxyphenyl)Propionate Glucuronide, encoded by 536231.5.643_59.peg or 536231.5.644_61.peg or 536231.5.645_60.peg or 536231.5.648_60.peg.
- ATP-energy [cytosol] + H2O [cytosol] + Phenacetin Glucuronide [extracellular] -> ADP [cytosol] + H+ [cytosol] + Phenacetin Glucuronide [cytosol] + phosphate [cytosol]. Predicted glucuronide ABC transporter Phenacetin Glucuronide, encoded by 536231.5.643_59.peg or 536231.5.644_61.peg or 536231.5.645_60.peg or 536231.5.648_60.peg.
- ATP-energy [cytosol] + H2O [cytosol] + Probenecid Acyl Beta-D-glucuronide [extracellular] -> ADP [cytosol] + H+ [cytosol] + phosphate [cytosol] + Probenecid Acyl Beta-D-glucuronide [cytosol]. Predicted glucuronide ABC transporter Probenecid Acyl Beta-D-Glucuronide, encoded by 536231.5.643_59.peg or 536231.5.644_61.peg or 536231.5.645_60.peg or 536231.5.648_60.peg.
- ATP-energy [cytosol] + H2O [cytosol] + Prontosil Glucuronide [extracellular] -> ADP [cytosol] + H+ [cytosol] + phosphate [cytosol] + Prontosil Glucuronide [cytosol]. Predicted glucuronide ABC transporter Prontosil Glucuronide, encoded by 536231.5.643_59.peg or 536231.5.644_61.peg or 536231.5.645_60.peg or 536231.5.648_60.peg.
- ATP-energy [cytosol] + H2O [cytosol] + Propranolol Glucuronide [extracellular] -> ADP [cytosol] + H+ [cytosol] + phosphate [cytosol] + Propranolol Glucuronide [cytosol]. Predicted glucuronide ABC transporter Propranolol Glucuronide, encoded by 536231.5.643_59.peg or 536231.5.644_61.peg or 536231.5.645_60.peg or 536231.5.648_60.peg.
- ATP-energy [cytosol] + H2O [cytosol] + Paroxetine Mii Glucuronide [extracellular] -> ADP [cytosol] + H+ [cytosol] + phosphate [cytosol] + Paroxetine Mii Glucuronide [cytosol]. Predicted glucuronide ABC transporter Paroxetine Mii Glucuronide, encoded by 536231.5.643_59.peg or 536231.5.644_61.peg or 536231.5.645_60.peg or 536231.5.648_60.peg.
- ATP-energy [cytosol] + H2O [cytosol] + Paroxetine Mi Glucuronide [extracellular] -> ADP [cytosol] + H+ [cytosol] + phosphate [cytosol] + Paroxetine Mi Glucuronide [cytosol]. Predicted glucuronide ABC transporter Paroxetine Mi Glucuronide, encoded by 536231.5.643_59.peg or 536231.5.644_61.peg or 536231.5.645_60.peg or 536231.5.648_60.peg.
- ATP-energy [cytosol] + H2O [cytosol] + Pitavastatin-glucuronide [extracellular] -> ADP [cytosol] + H+ [cytosol] + phosphate [cytosol] + Pitavastatin-glucuronide [cytosol]. Predicted glucuronide ABC transporter pitavastatin-glucuronide, encoded by 536231.5.643_59.peg or 536231.5.644_61.peg or 536231.5.645_60.peg or 536231.5.648_60.peg.
- ATP-energy [cytosol] + H2O [cytosol] + Pravastatin glucuronide [extracellular] -> ADP [cytosol] + H+ [cytosol] + phosphate [cytosol] + Pravastatin glucuronide [cytosol]. Predicted glucuronide ABC transporter pravastatin glucuronide, encoded by 536231.5.643_59.peg or 536231.5.644_61.peg or 536231.5.645_60.peg or 536231.5.648_60.peg.
- ATP-energy [cytosol] + H2O [cytosol] + Lactam-N-glucuronide Of R406 [extracellular] -> ADP [cytosol] + H+ [cytosol] + phosphate [cytosol] + Lactam-N-glucuronide Of R406 [cytosol]. Predicted glucuronide ABC transporter Lactam N-Glucuronide Of R406, encoded by 536231.5.643_59.peg or 536231.5.644_61.peg or 536231.5.645_60.peg or 536231.5.648_60.peg.
- ATP-energy [cytosol] + H2O [cytosol] + Glucuronide R529 [extracellular] -> ADP [cytosol] + H+ [cytosol] + phosphate [cytosol] + Glucuronide R529 [cytosol]. Predicted glucuronide ABC transporter Glucuronide R529, encoded by 536231.5.643_59.peg or 536231.5.644_61.peg or 536231.5.645_60.peg or 536231.5.648_60.peg.
- ATP-energy [cytosol] + H2O [cytosol] + Regorafenib-N-ß-glucuronide [extracellular] -> ADP [cytosol] + H+ [cytosol] + phosphate [cytosol] + Regorafenib-N-ß-glucuronide [cytosol]. Predicted glucuronide ABC transporter regorafenib-glucuronide, encoded by 536231.5.643_59.peg or 536231.5.644_61.peg or 536231.5.645_60.peg or 536231.5.648_60.peg.
- ATP-energy [cytosol] + H2O [cytosol] + Repaglinide Acyl-Beta-D-glucuronide [extracellular] -> ADP [cytosol] + H+ [cytosol] + phosphate [cytosol] + Repaglinide Acyl-Beta-D-glucuronide [cytosol]. Predicted glucuronide ABC transporter Repaglinide Acyl-Beta-D-Glucuronide, encoded by 536231.5.643_59.peg or 536231.5.644_61.peg or 536231.5.645_60.peg or 536231.5.648_60.peg.
- ATP-energy [cytosol] + H2O [cytosol] + SKF 104557 Carbamyl Glucuronide [extracellular] -> ADP [cytosol] + H+ [cytosol] + phosphate [cytosol] + SKF 104557 Carbamyl Glucuronide [cytosol]. Predicted glucuronide ABC transporter SKF 104557 Carbamyl Glucuronide, encoded by 536231.5.643_59.peg or 536231.5.644_61.peg or 536231.5.645_60.peg or 536231.5.648_60.peg.
- ATP-energy [cytosol] + H2O [cytosol] + SKF 96990 Glucuronide [extracellular] -> ADP [cytosol] + H+ [cytosol] + phosphate [cytosol] + SKF 96990 Glucuronide [cytosol]. Predicted glucuronide ABC transporter SKF 96990 Glucuronide, encoded by 536231.5.643_59.peg or 536231.5.644_61.peg or 536231.5.645_60.peg or 536231.5.648_60.peg.
- ATP-energy [cytosol] + H2O [cytosol] + SKF 89124 Glucuronide [extracellular] -> ADP [cytosol] + H+ [cytosol] + phosphate [cytosol] + SKF 89124 Glucuronide [cytosol]. Predicted glucuronide ABC transporter SKF 89124 Glucuronide, encoded by 536231.5.643_59.peg or 536231.5.644_61.peg or 536231.5.645_60.peg or 536231.5.648_60.peg.
- ATP-energy [cytosol] + H2O [cytosol] + Rosuvastatin-glucuronide [extracellular] -> ADP [cytosol] + H+ [cytosol] + phosphate [cytosol] + Rosuvastatin-glucuronide [cytosol]. Predicted glucuronide ABC transporter rosuvastatin-glucuronide, encoded by 536231.5.643_59.peg or 536231.5.644_61.peg or 536231.5.645_60.peg or 536231.5.648_60.peg.
- ATP-energy [cytosol] + H2O [cytosol] + SCH 488128 [extracellular] -> ADP [cytosol] + H+ [cytosol] + phosphate [cytosol] + SCH 488128 [cytosol]. Predicted glucuronide ABC transporter SCH 488128, encoded by 536231.5.643_59.peg or 536231.5.644_61.peg or 536231.5.645_60.peg or 536231.5.648_60.peg.
- ATP-energy [cytosol] + H2O [cytosol] + SCH 57871 Glucuronide [extracellular] -> ADP [cytosol] + H+ [cytosol] + phosphate [cytosol] + SCH 57871 Glucuronide [cytosol]. Predicted glucuronide ABC transporter SCH 57871 Glucuronide, encoded by 536231.5.643_59.peg or 536231.5.644_61.peg or 536231.5.645_60.peg or 536231.5.648_60.peg.
- ATP-energy [cytosol] + H2O [cytosol] + Nw 1689 Acyl Glucuronide [extracellular] -> ADP [cytosol] + H+ [cytosol] + phosphate [cytosol] + Nw 1689 Acyl Glucuronide [cytosol]. Predicted glucuronide ABC transporter Nw 1689 Acyl Glucuronide, encoded by 536231.5.643_59.peg or 536231.5.644_61.peg or 536231.5.645_60.peg or 536231.5.648_60.peg.
- ATP-energy [cytosol] + H2O [cytosol] + Sulfathiazole Glucuronide [extracellular] -> ADP [cytosol] + H+ [cytosol] + phosphate [cytosol] + Sulfathiazole Glucuronide [cytosol]. Predicted glucuronide ABC transporter Sulfathiazole Glucuronide, encoded by 536231.5.643_59.peg or 536231.5.644_61.peg or 536231.5.645_60.peg or 536231.5.648_60.peg.
- ATP-energy [cytosol] + H2O [cytosol] + Simvastatin-acyl-glucuronide [extracellular] -> ADP [cytosol] + H+ [cytosol] + phosphate [cytosol] + Simvastatin-acyl-glucuronide [cytosol]. Predicted glucuronide ABC transporter simvastatin-acyl-glucuronide, encoded by 536231.5.643_59.peg or 536231.5.644_61.peg or 536231.5.645_60.peg or 536231.5.648_60.peg.
- ATP-energy [cytosol] + H2O [cytosol] + 2-Sulfamoylacetylphenol Glucuronide [extracellular] -> ADP [cytosol] + H+ [cytosol] + phosphate [cytosol] + 2-Sulfamoylacetylphenol Glucuronide [cytosol]. Predicted glucuronide ABC transporter 2-Sulfamoylacetylphenol Glucuronide, encoded by 536231.5.643_59.peg or 536231.5.644_61.peg or 536231.5.645_60.peg or 536231.5.648_60.peg.
- ATP-energy [cytosol] + H2O [cytosol] + SN38 glucuronide [extracellular] -> ADP [cytosol] + H+ [cytosol] + phosphate [cytosol] + SN38 glucuronide [cytosol]. Predicted glucuronide ABC transporter SN38 glucuronide, encoded by 536231.5.643_59.peg or 536231.5.644_61.peg or 536231.5.645_60.peg or 536231.5.648_60.peg.
- ATP-energy [cytosol] + H2O [cytosol] + Sulfinpyrazone Glucuronide [extracellular] -> ADP [cytosol] + H+ [cytosol] + phosphate [cytosol] + Sulfinpyrazone Glucuronide [cytosol]. Predicted glucuronide ABC transporter Sulfinpyrazone Glucuronide, encoded by 536231.5.643_59.peg or 536231.5.644_61.peg or 536231.5.645_60.peg or 536231.5.648_60.peg.
- ATP-energy [cytosol] + H2O [cytosol] + Sulfinpyrazone Sulfone Glucuronide [extracellular] -> ADP [cytosol] + H+ [cytosol] + phosphate [cytosol] + Sulfinpyrazone Sulfone Glucuronide [cytosol]. Predicted glucuronide ABC transporter Sulfinpyrazone Sulfone Glucuronide, encoded by 536231.5.643_59.peg or 536231.5.644_61.peg or 536231.5.645_60.peg or 536231.5.648_60.peg.
- ATP-energy [cytosol] + H2O [cytosol] + Sitagliptin M3 (Ether Glucuronide Conjugate Of A Hydroxylated Derivative) [extracellular] -> ADP [cytosol] + H+ [cytosol] + phosphate [cytosol] + Sitagliptin M3 (Ether Glucuronide Conjugate Of A Hydroxylated Derivative) [cytosol]. Predicted glucuronide ABC transporter Sitagliptin M3 (Ether Glucuronide Conjugate Of A Hydroxylated Derivative), encoded by 536231.5.643_59.peg or 536231.5.644_61.peg or 536231.5.645_60.peg or 536231.5.648_60.peg.
- ATP-energy [cytosol] + H2O [cytosol] + Sitagliptin M4 (N-Carbomyl Glucuronide Conjugate) [extracellular] -> ADP [cytosol] + H+ [cytosol] + phosphate [cytosol] + Sitagliptin M4 (N-Carbomyl Glucuronide Conjugate) [cytosol]. Predicted glucuronide ABC transporter Sitagliptin M4 (N-Carbomyl Glucuronide Conjugate), encoded by 536231.5.643_59.peg or 536231.5.644_61.peg or 536231.5.645_60.peg or 536231.5.648_60.peg.
- S-4-Hydroxywarfarin Glucuronate [extracellular] + ATP-energy [cytosol] + H2O [cytosol] -> S-4-Hydroxywarfarin Glucuronate [cytosol] + ADP [cytosol] + H+ [cytosol] + phosphate [cytosol]. Predicted glucuronide ABC transporter S-4-Hydroxywarfarin Glucuronate, encoded by 536231.5.643_59.peg or 536231.5.644_61.peg or 536231.5.645_60.peg or 536231.5.648_60.peg.
- S-6-Hydroxywarfarin Glucuronate [extracellular] + ATP-energy [cytosol] + H2O [cytosol] -> S-6-Hydroxywarfarin Glucuronate [cytosol] + ADP [cytosol] + H+ [cytosol] + phosphate [cytosol]. Predicted glucuronide ABC transporter S-6-Hydroxywarfarin Glucuronate, encoded by 536231.5.643_59.peg or 536231.5.644_61.peg or 536231.5.645_60.peg or 536231.5.648_60.peg.
- ATP-energy [cytosol] + H2O [cytosol] + N-(2-Methyl-3-Chlorophenyl)-Anthranilic Acid [extracellular] -> ADP [cytosol] + H+ [cytosol] + phosphate [cytosol] + N-(2-Methyl-3-Chlorophenyl)-Anthranilic Acid [cytosol]. Predicted glucuronide ABC transporter N-(2-Methyl-3-Chlorophenyl)-Anthranilic Acid, encoded by 536231.5.643_59.peg or 536231.5.644_61.peg or 536231.5.645_60.peg or 536231.5.648_60.peg.
- ATP-energy [cytosol] + H2O [cytosol] + Troglitazone Glucuronide [extracellular] -> ADP [cytosol] + H+ [cytosol] + phosphate [cytosol] + Troglitazone Glucuronide [cytosol]. Predicted glucuronide ABC transporter Troglitazone Glucuronide, encoded by 536231.5.643_59.peg or 536231.5.644_61.peg or 536231.5.645_60.peg or 536231.5.648_60.peg.
- ATP-energy [cytosol] + H2O [cytosol] + Tolfenamic acid M1 [extracellular] -> ADP [cytosol] + H+ [cytosol] + phosphate [cytosol] + Tolfenamic acid M1 [cytosol]. Predicted glucuronide ABC transporter N-(2-Hydroxymethyl-3-Chlorophenyl)-Anthranilic Acid, encoded by 536231.5.643_59.peg or 536231.5.644_61.peg or 536231.5.645_60.peg or 536231.5.648_60.peg.
- ATP-energy [cytosol] + H2O [cytosol] + Tolfenamic acid M2 [extracellular] -> ADP [cytosol] + H+ [cytosol] + phosphate [cytosol] + Tolfenamic acid M2 [cytosol]. Predicted glucuronide ABC transporter N-(2-Hydroxymethyl-3-Chloro-4-Hydroxyphenyl)-Anthranilic Acid, encoded by 536231.5.643_59.peg or 536231.5.644_61.peg or 536231.5.645_60.peg or 536231.5.648_60.peg.
- ATP-energy [cytosol] + H2O [cytosol] + Tolfenamic acid M3 [extracellular] -> ADP [cytosol] + H+ [cytosol] + phosphate [cytosol] + Tolfenamic acid M3 [cytosol]. Predicted glucuronide ABC transporter N-(2-Formyl-3-Chlorophenyl) Anthranilic Acid, encoded by 536231.5.643_59.peg or 536231.5.644_61.peg or 536231.5.645_60.peg or 536231.5.648_60.peg.
- ATP-energy [cytosol] + H2O [cytosol] + Tolfenamic Acid M4A [extracellular] -> ADP [cytosol] + H+ [cytosol] + phosphate [cytosol] + Tolfenamic Acid M4A [cytosol]. Predicted glucuronide ABC transporter Tolfenamic Acid M4A, encoded by 536231.5.643_59.peg or 536231.5.644_61.peg or 536231.5.645_60.peg or 536231.5.648_60.peg.
- ATP-energy [cytosol] + H2O [cytosol] + Tolfenamic acid M4 [extracellular] -> ADP [cytosol] + H+ [cytosol] + phosphate [cytosol] + Tolfenamic acid M4 [cytosol]. Predicted glucuronide ABC transporter N-(2-Methyl-3- Chloro-4-Hydroxyphenyl)-Anthranilic Acid, encoded by 536231.5.643_59.peg or 536231.5.644_61.peg or 536231.5.645_60.peg or 536231.5.648_60.peg.
- ATP-energy [cytosol] + H2O [cytosol] + Tolfenamic Acid M5A [extracellular] -> ADP [cytosol] + H+ [cytosol] + phosphate [cytosol] + Tolfenamic Acid M5A [cytosol]. Predicted glucuronide ABC transporter Tolfenamic Acid M5A, encoded by 536231.5.643_59.peg or 536231.5.644_61.peg or 536231.5.645_60.peg or 536231.5.648_60.peg.
- ATP-energy [cytosol] + H2O [cytosol] + Tolfenamic Acid M5B [extracellular] -> ADP [cytosol] + H+ [cytosol] + phosphate [cytosol] + Tolfenamic Acid M5B [cytosol]. Predicted glucuronide ABC transporter Tolfenamic Acid M5B, encoded by 536231.5.643_59.peg or 536231.5.644_61.peg or 536231.5.645_60.peg or 536231.5.648_60.peg.
- ATP-energy [cytosol] + H2O [cytosol] + Tolfenamic acid M6 [extracellular] -> ADP [cytosol] + H+ [cytosol] + phosphate [cytosol] + Tolfenamic acid M6 [cytosol]. Predicted glucuronide ABC transporter N-(2-Carboxy-3-Chlorophenyl)-Anthranilic Acid, encoded by 536231.5.643_59.peg or 536231.5.644_61.peg or 536231.5.645_60.peg or 536231.5.648_60.peg.
- ATP-energy [cytosol] + H2O [cytosol] + Tolfenamic acid M9 [extracellular] -> ADP [cytosol] + H+ [cytosol] + phosphate [cytosol] + Tolfenamic acid M9 [cytosol]. Predicted glucuronide ABC transporter N-(2-Methyl-3-Chloro-4-Metoxyphenyl)-Anthranilic Acid, encoded by 536231.5.643_59.peg or 536231.5.644_61.peg or 536231.5.645_60.peg or 536231.5.648_60.peg.
- ATP-energy [cytosol] + H2O [cytosol] + Telmisartan Glucuronide [extracellular] -> ADP [cytosol] + H+ [cytosol] + phosphate [cytosol] + Telmisartan Glucuronide [cytosol]. Predicted glucuronide ABC transporter Telmisartan Glucuronide, encoded by 536231.5.643_59.peg or 536231.5.644_61.peg or 536231.5.645_60.peg or 536231.5.648_60.peg.
- ATP-energy [cytosol] + H2O [cytosol] + Tolcapone-N-acetyl Amino Glucuronide [extracellular] -> ADP [cytosol] + H+ [cytosol] + phosphate [cytosol] + Tolcapone-N-acetyl Amino Glucuronide [cytosol]. Predicted glucuronide ABC transporter Tolcapone N-Acetyl Amino Glucuronide, encoded by 536231.5.643_59.peg or 536231.5.644_61.peg or 536231.5.645_60.peg or 536231.5.648_60.peg.
- ATP-energy [cytosol] + H2O [cytosol] + Tolcapone Amine Glucuronide [extracellular] -> ADP [cytosol] + H+ [cytosol] + phosphate [cytosol] + Tolcapone Amine Glucuronide [cytosol]. Predicted glucuronide ABC transporter Tolcapone Amine Glucuronide, encoded by 536231.5.643_59.peg or 536231.5.644_61.peg or 536231.5.645_60.peg or 536231.5.648_60.peg.
- ATP-energy [cytosol] + H2O [cytosol] + Tolcapone 3-Beta-D-glucuronide [extracellular] -> ADP [cytosol] + H+ [cytosol] + phosphate [cytosol] + Tolcapone 3-Beta-D-glucuronide [cytosol]. Predicted glucuronide ABC transporter Tolcapone 3-Beta-D-Glucuronide, encoded by 536231.5.643_59.peg or 536231.5.644_61.peg or 536231.5.645_60.peg or 536231.5.648_60.peg.
- ATP-energy [cytosol] + H2O [cytosol] + Tempol 1-O-Glucuronide And 4-O-Glucoside [extracellular] -> ADP [cytosol] + H+ [cytosol] + phosphate [cytosol] + Tempol 1-O-Glucuronide And 4-O-Glucoside [cytosol]. Predicted glucuronide ABC transporter Tempol 1-O-Glucuronide And 4-O-Glucoside, encoded by 536231.5.643_59.peg or 536231.5.644_61.peg or 536231.5.645_60.peg or 536231.5.648_60.peg.
- ATP-energy [cytosol] + H2O [cytosol] + Tempol 4-O-Glucuronide [extracellular] -> ADP [cytosol] + H+ [cytosol] + phosphate [cytosol] + Tempol 4-O-Glucuronide [cytosol]. Predicted glucuronide ABC transporter Tempol 4-O-Glucuronide, encoded by 536231.5.643_59.peg or 536231.5.644_61.peg or 536231.5.645_60.peg or 536231.5.648_60.peg.
- ATP-energy [cytosol] + H2O [cytosol] + Thiomethyl-sulphoxide-acetaminophen-glucuronide [extracellular] -> ADP [cytosol] + H+ [cytosol] + phosphate [cytosol] + Thiomethyl-sulphoxide-acetaminophen-glucuronide [cytosol]. Predicted glucuronide ABC transporter thiomethyl-sulphoxide-acetaminophen-glucuronide, encoded by 536231.5.643_59.peg or 536231.5.644_61.peg or 536231.5.645_60.peg or 536231.5.648_60.peg.
- Potassium [extracellular] <-> Potassium [cytosol]. Potassium transport via uniport reversible (facilitated diffusion), no gene assigned.
- H+ [extracellular] + Potassium [cytosol] -> H+ [cytosol] + Potassium [extracellular]. Potassium proton antiporter irreversible, encoded by (536231.5.peg.2431 and 536231.5.peg.2432) or (536231.5.peg.571 and 536231.5.peg.572).
- Chloramphenicol [extracellular] <-> Chloramphenicol [cytosol]. Chloramphenicol transport, reversible, hypothetical reaction, no gene assigned.
- Chloramphenicol [cytosol] -> Chloramphenicol [extracellular]. Beta-glucuronidase reaction product export Chloramphenicol, no gene assigned.
- Hesperetin 3-O-Glucuronide (Aglycone Of Hesperidin) [cytosol] -> Hesperetin 3-O-Glucuronide (Aglycone Of Hesperidin) [extracellular]. Beta-glucuronidase reaction product export Hesperetin 3-O-Glucuronide (Aglycone Of Hesperidin), no gene assigned.
- ATP-energy [cytosol] + H2O [cytosol] + Hesperetin 3-O-Glucuronide (Aglycone Of Hesperidin) [extracellular] -> ADP [cytosol] + H+ [cytosol] + Hesperetin 3-O-Glucuronide (Aglycone Of Hesperidin) [cytosol] + phosphate [cytosol]. Predicted glucuronide ABC transporter Hesperetin 3-O-Glucuronide (Aglycone Of Hesperidin), encoded by 536231.5.643_59.peg or 536231.5.644_61.peg or 536231.5.645_60.peg or 536231.5.648_60.peg.
- Hesperetin 7-O-Glucuronide (Aglycone Of Hesperidin) [cytosol] -> Hesperetin 7-O-Glucuronide (Aglycone Of Hesperidin) [extracellular]. Beta-glucuronidase reaction product export Hesperetin 7-O-Glucuronide (Aglycone Of Hesperidin), no gene assigned.
- ATP-energy [cytosol] + H2O [cytosol] + Hesperetin 7-O-Glucuronide (Aglycone Of Hesperidin) [extracellular] -> ADP [cytosol] + H+ [cytosol] + Hesperetin 7-O-Glucuronide (Aglycone Of Hesperidin) [cytosol] + phosphate [cytosol]. Predicted glucuronide ABC transporter Hesperetin 7-O-Glucuronide (Aglycone Of Hesperidin), encoded by 536231.5.643_59.peg or 536231.5.644_61.peg or 536231.5.645_60.peg or 536231.5.648_60.peg.
- Tolfenamic acid M5 [cytosol] -> Tolfenamic acid M5 [extracellular]. Beta-glucuronidase reaction product export N-(2-Methyl-3-Chloro-5-Hydroxyphenyl)-Anthranilic Acid, no gene assigned.
- ATP-energy [cytosol] + H2O [cytosol] + Tolfenamic acid M5 [extracellular] -> ADP [cytosol] + H+ [cytosol] + phosphate [cytosol] + Tolfenamic acid M5 [cytosol]. Predicted glucuronide ABC transporter N-(2-Methyl-3-Chloro-5-Hydroxyphenyl)-Anthranilic Acid, encoded by 536231.5.643_59.peg or 536231.5.644_61.peg or 536231.5.645_60.peg or 536231.5.648_60.peg.

Subsystem: Transport, extracellular